Entner-Doudoroff pathway III (semi-phosphorylative) in an organism or community that the file does not name
Subsystem of MAGs_co_8030 (ParkinsonLab/ChickenGIT_modeling), a genome-scale metabolic model of an organism or community that the file does not name. It holds 4 reactions and 4 genes.

reaction | equation | compartment | EC | gene rule | PMID
2-phospho-D-glycerate hydro-lyase (phosphoenolpyruvate-forming) | 2-Phospho-D-glycerate <=> H2O + Phosphoenolpyruvate | cytosol | 4.2.1.11 | MAGs_co_8030_fna62_6882_8087 | -
2-Phospho-D-glycerate 2,3-phosphomutase | 2-Phospho-D-glycerate <=> 3-Phosphoglycerate | cytosol | 5.4.2.12 | MAGs_co_8030_fna21_4105_2873 or MAGs_co_8030_fna34_4388_3159 | -
D-gluconate hydro-lyase (2-dehydro-3-deoxy-D-gluconate-forming) | GLCN => H2O + 2-keto-3-deoxygluconate | cytosol | 4.2.1.140, 4.2.1.39 | MAGs_co_8030_fna2_42522_40870 | -
3-Phospho-D-erythronate hydro-lyase | 3-Phospho-D-erythronate <=> H2O + Phosphoenol-4-deoxy-3-tetrulosonate | cytosol | 4.2.1.11 | MAGs_co_8030_fna62_6882_8087 | -

Genes: MAGs_co_8030_fna62_6882_8087, MAGs_co_8030_fna21_4105_2873, MAGs_co_8030_fna34_4388_3159, MAGs_co_8030_fna2_42522_40870